Cardiolipin Biosynthesis CL(13:0/i-13:0/16:0/23:0) (SMP0624332)

Organism: Rattus norvegicus
Category: Metabolite Pathway / Metabolic
Propagated by homology from SMP0197040

Description:
Cardiolipin (CL) is an important component of the inner mitochondrial membrane where it constitutes about 20% of the total lipid composition. It is essential for the optimal function of numerous enzymes that are involved in mitochondrial energy metabolism (Wikipedia). Cardiolipin biosynthesis occurs mainly in the mitochondria, but there also exists an alternative synthesis route for CDP-diacylglycerol that takes place in the endoplasmic reticulum. This second route may supplement this pathway. All membrane-localized enzymes are coloured dark green in the image. First, dihydroxyacetone phosphate (or glycerone phosphate) from glycolysis is used by the cytosolic enzyme glycerol-3-phosphate dehydrogenase [NAD(+)] to synthesize sn-glycerol 3-phosphate. Second, the mitochondrial outer membrane enzyme glycerol-3-phosphate acyltransferase esterifies an acyl-group to the sn-1 position of sn-glycerol 3-phosphate to form 1-acyl-sn-glycerol 3-phosphate (lysophosphatidic acid or LPA). Third, the enzyme 1-acyl-sn-glycerol-3-phosphate acyltransferase converts LPA into phosphatidic acid (PA or 1,2-diacyl-sn-glycerol 3-phosphate) by esterifying an acyl-group to the sn-2 position of the glycerol backbone. PA is then transferred to the inner mitochondrial membrane to continue cardiolipin synthesis. Fourth, magnesium-dependent phosphatidate cytidylyltransferase catalyzes the conversion of PA into CDP-diacylglycerol. Fifth, CDP-diacylglycerol--glycerol-3-phosphate 3-phosphatidyltransferase synthesizes phosphatidylglycerophosphate (PGP). Sixth, phosphatidylglycerophosphatase and protein-tyrosine phosphatase dephosphorylates PGP to form phosphatidylglycerol (PG). Last, cardiolipin synthase catalyzes the synthesis of cardiolipin by transferring a phosphatidyl group from a second CDP-diacylglycerol to PG. It requires a divalent metal cation cofactor.

References:
PMID 15057822, PMID 22673903, PMID 15489334, PMID 15632090